One subsystem of AGORA2 Enterococcus faecium EnGen0316, a genome-scale metabolic model of Enterococcus faecium EnGen0316, version 2.01: 5 reactions and 6 genes.

reaction | equation | compartment | EC | gene rule | PMID
Formamide hydro-lyase | Formamide <=> hydrogen cyanide + H2O | cytosol | - | UKG_RS11590 | -
Glycoaldehyde:CO2 ligase | CO2 + glycolaldehyde => H+ + 3-hydroxypyruvate | cytosol | 4.1.1.40 | UKG_RS14950 or WP_002296337.1 | -
Phosphoglycolate Phosphatase | 2-phosphonatoglycolate(3-) + H2O => glycolate + phosphate | cytosol | 3.1.3.18 | E6A31_RS07365 | -
tartronate semialdehyde reductase irreversible | 2-Hydroxy-3-oxopropanoate + H+ + NADH => D-glycerate + NAD+ | cytosol | - | (E6A31_RS04250 or UKG_RS08405) or (E6A31_RS04250 or UKG_RS08405) | -
tartronate semialdehyde reductase, NADP | 2-Hydroxy-3-oxopropanoate + H+ + NADPH <=> D-glycerate + NADP+ | cytosol | 1.1.1.60 | (E6A31_RS04250 or UKG_RS08405) or (E6A31_RS04250 or UKG_RS08405) | -

Subsystem: Glyoxylate and dicarboxylate metabolism